One subsystem of Generic genome-scale metabolic model of Homo sapiens (QuantitativeBiology/ai-hackathon-humangem), a genome-scale metabolic model of Homo sapiens: 10 reactions and 101 genes.

- H2O + PPi => H+ + 2 Pi in the endoplasmic reticulum. diphosphate phosphohydrolase (EC 3.6.1.1), encoded by LHPP or PPA2 or PRUNE1 or PPA1. PMID 10542310, 16300924.
- H2O + PPi => H+ + 2 Pi in the cytosol. diphosphate phosphohydrolase (EC 3.6.1.1), encoded by LHPP or PPA2 or PRUNE1 or PPA1. PMID 10542310, 16300924.
- H2O + PPi => H+ + 2 Pi in the peroxisome. diphosphate phosphohydrolase (EC 3.6.1.1), encoded by LHPP or PPA2 or PRUNE1 or PPA1. PMID 10542310, 16300924.
- FADH2 + ubiquinone <=> FAD + ubiquinol in the mitochondria. electron-transferring-flavoprotein dehydrogenase (ubiquinone) (EC 1.5.5.1), encoded by ETFB and ETFA and ETFDH. PMID 34428349.
- H2O + PPi => H+ + 2 Pi in the mitochondria. diphosphate phosphohydrolase (EC 3.6.1.1), encoded by LHPP or PPA2 or PRUNE1 or PPA1. PMID 10542310, 16300924.
- ADP [mitochondria] + 3 H+ [inner mitochondria] + Pi [mitochondria] => ATP [mitochondria] + 2 H+ [mitochondria] + H2O [mitochondria]. ATP phosphohydrolase (EC 7.1.2.2), encoded by ATP5F1D and ATP5F1B and ATP5PB and ATP5F1E and ATP5MC2 and ATP5F1A and ATP5MC3 and ATP5PF and ATP5MJ and ATP5MC1 and ATP5F1C and ATP5MG and ATP5PD and ATP5ME and ATP5MK and MT-ATP6 and MT-ATP8 and ATP5MF and ATP5PO and ATP5MGL and ATP5F1EP2. PMID 2687158.
- 5 H+ [mitochondria] + NADH [mitochondria] + ubiquinone [mitochondria] => 4 H+ [inner mitochondria] + NAD+ [mitochondria] + ubiquinol [mitochondria]. NADH:ubiquinone oxidoreductase (EC 7.1.1.2), encoded by NDUFAB1 and NDUFS1 and NDUFB4 and NDUFB2 and NDUFB7 and NDUFC1 and NDUFS8 and NDUFS7 and NDUFB3 and NDUFA8 and NDUFA1 and NDUFA5 and NDUFA10 and NDUFA2 and NDUFB5 and NDUFA9 and NDUFB10 and NDUFS6 and NDUFB11 and NDUFB9 and NDUFC2 and NDUFS2 and NDUFV3 and NDUFS4 and NDUFB6 and NDUFB8 and NDUFV1 and NDUFS5 and NDUFA3 and NDUFA11 and NDUFV2 and NDUFB1 and NDUFA12 and NDUFA6 and NDUFA13 and COXFA4 and MT-ND6 and MT-ND2 and MT-ND5 and MT-ND3 and MT-ND4 and MT-ND1 and MT-ND4L and NDUFS3 and NDUFA7. PMID 27626371, 12611891.
- 4 ferrocytochrome C [mitochondria] + 8 H+ [mitochondria] + O2 [mitochondria] => 4 ferricytochrome C [mitochondria] + 4 H+ [inner mitochondria] + 2 H2O [mitochondria]. ferrocytochrome-c:oxygen oxidoreductase (EC 7.1.1.9), encoded by MT-CO1 and MT-CO2 and MT-CO3 and (COX4I1 or COX4I2) and COX5A and COX5B and (COX6A1 or COX6A2) and (COX6B1 or COX6B2) and COX6C and (COX7A1 or COX7A2) and COX7B and COX7B2 and COX7C and COX8A and COXFA4. PMID 3030416.
- 2 ferricytochrome C [mitochondria] + 2 H+ [mitochondria] + ubiquinol [mitochondria] => 2 ferrocytochrome C [mitochondria] + 4 H+ [inner mitochondria] + ubiquinone [mitochondria]. ubiquinol:ferricytochrome-c oxidoreductase (EC 7.1.1.8), encoded by UQCRC1 and UQCR11 and UQCRC2 and UQCRB and UQCRQ and UQCRFS1 and UQCRH and CYC1 and UQCR10 and MT-CYB. PMID 459885.
- 4 ferrocytochrome C [mitochondria] + 7.92 H+ [mitochondria] + O2 [mitochondria] => 4 ferricytochrome C [mitochondria] + 4 H+ [inner mitochondria] + 1.96 H2O [mitochondria] + 0.02 O2- [mitochondria]. CYOOm3i (EC 7.1.1.9), encoded by MT-CO1 and MT-CO2 and MT-CO3 and (COX4I1 or COX4I2) and COX5A and COX5B and (COX6A1 or COX6A2) and (COX6B1 or COX6B2) and COX6C and (COX7A1 or COX7A2) and COX7B and COX7B2 and COX7C and COX8A and COXFA4. This is ROS version of Complex IV, and blocked by default Closed in the default model.

Subsystem: Oxidative phosphorylation